Cardiolipin Biosynthesis CL(13:0/i-13:0/i-22:0/i-24:0) (SMP0197382)

Organism: Homo sapiens
Category: Metabolite Pathway / Metabolic

Description
Cardiolipin (CL) is an important component of the inner mitochondrial membrane where it constitutes about 20% of the total lipid composition. It is essential for the optimal function of numerous enzymes that are involved in mitochondrial energy metabolism (Wikipedia). Cardiolipin biosynthesis occurs mainly in the mitochondria, but there also exists an alternative synthesis route for CDP-diacylglycerol that takes place in the endoplasmic reticulum. This second route may supplement this pathway. All membrane-localized enzymes are coloured dark green in the image. First, dihydroxyacetone phosphate (or glycerone phosphate) from glycolysis is used by the cytosolic enzyme glycerol-3-phosphate dehydrogenase [NAD(+)] to synthesize sn-glycerol 3-phosphate. Second, the mitochondrial outer membrane enzyme glycerol-3-phosphate acyltransferase esterifies an acyl-group to the sn-1 position of sn-glycerol 3-phosphate to form 1-acyl-sn-glycerol 3-phosphate (lysophosphatidic acid or LPA). Third, the enzyme 1-acyl-sn-glycerol-3-phosphate acyltransferase converts LPA into phosphatidic acid (PA or 1,2-diacyl-sn-glycerol 3-phosphate) by esterifying an acyl-group to the sn-2 position of the glycerol backbone. PA is then transferred to the inner mitochondrial membrane to continue cardiolipin synthesis. Fourth, magnesium-dependent phosphatidate cytidylyltransferase catalyzes the conversion of PA into CDP-diacylglycerol. Fifth, CDP-diacylglycerol--glycerol-3-phosphate 3-phosphatidyltransferase synthesizes phosphatidylglycerophosphate (PGP). Sixth, phosphatidylglycerophosphatase and protein-tyrosine phosphatase dephosphorylates PGP to form phosphatidylglycerol (PG). Last, cardiolipin synthase catalyzes the synthesis of cardiolipin by transferring a phosphatidyl group from a second CDP-diacylglycerol to PG. It requires a divalent metal cation cofactor.

Reactions among these elements
1. Dihydroxyacetone phosphate + NADH => Glycerol 3-phosphate + NAD; enzyme: Glycerol-3-phosphate dehydrogenase [NAD(+)], cytoplasmic (GPD1)

Proteins
Glycerol-3-phosphate dehydrogenase [NAD(+)], cytoplasmic (GPD1, P21695); 1-Acyl-sn-glycerol-3-phosphate acyltransferase epsilon (AGPAT5, Q9NUQ2); Phosphatidate cytidylyltransferase 2 (CDS2, O95674); CDP-diacylglycerol--glycerol-3-phosphate 3-phosphatidyltransferase, mitochondrial (PGS1, Q32NB8); Phosphatidylglycerophosphatase and protein-tyrosine phosphatase 1 (PTPMT1, Q8WUK0); Cardiolipin synthase (CRLS1, Q9UJA2); Glycerol-3-phosphate acyltransferase

Genes in the diagram
GPAM

Metabolites
CDP-DG(i-22:0/i-24:0); Coenzyme A; Cytidine monophosphate; Cytidine triphosphate; Dihydroxyacetone phosphate; Glycerol 3-phosphate; Hydrogen Ion; Isotridecanoyl-CoA; NAD; NADH; PG(16:0/16:0); Phosphate; Pyrophosphate; Tridecanoyl-CoA; Water

References
PMID 16678169, PMID 21173190, PMID 22409430, PMID 18238778, PMID 16460752, PMID 24549054, PMID 7772607, PMID 14702039, PMID 17974005